AGORA2 Parabacteroides distasonis ATCC 8503: Fatty acid oxidation
Organism: Parabacteroides distasonis ATCC 8503
3 reactions and 8 genes.
Reactions are grouped by the subsystem they have in other AGORA2 strains.

1. Acetyl Coenzyme A Carboxylase, EC 6.4.1.2
   Acetyl-CoA + ATP + Bicarbonate -> ADP + H+ + Malonyl-CoA + phosphate  (cytoplasm)
   Genes: 435591.18.peg.2722 or 435591.18.peg.75

2. Malonyl Coenzyme A-Acp Transacylase, EC 2.3.1.85
   acyl carrier protein + Malonyl-CoA <-> CoA + Malonyl-[acyl-carrier protein]  (cytoplasm)
   Genes: 435591.18.peg.1801

3. Acetyl Coenzyme A Acp Transacylase, EC 2.3.1.38
   acyl carrier protein + Acetyl-CoA <-> Acetyl-ACP + CoA  (cytoplasm)
   Genes: (435591.18.peg.1526 or 435591.18.peg.2478 or 435591.18.peg.3703 or 435591.18.peg.568) and 435591.18.peg.2863